One subsystem of AGORA2 Bacteroides ovatus 3 8 47FAA, a genome-scale metabolic model of Bacteroides ovatus 3 8 47FAA, version 2.01: 3 reactions and 12 genes.

1. 3-cyano-L-alanine carboxy-lyase (3-aminopropiononitrile-forming)
   L-3-Cyanoalanine + 2 H+ ⇌ 3-Aminopropiononitrile + CO2  (cytosol)
   Genes: WP_004303454.1

2. Cyanoglycoside glucohydrolase
   Cyanoglucoside + H2O ⇌ Cyanohydrin + D-glucose  (cytosol)
   Genes: WP_032851839.1 or WP_032852218.1 or WP_004302614.1 or WP_004305326.1 or HMPREF1017_RS02360 or HMPREF1017_RS10200 or HMPREF1017_RS22735 or HMPREF1017_RS23675 or HMPREF1017_RS23665 or HMPREF1017_RS15960

3. (Z)-phenylacetaldehyde-oxime hydro-lyase
   (Z)-Phenylacetaldehyde oxime ⇌ Benzyl cyanide + H2O  (cytosol)
   Genes: HMPREF1017_RS10300

Genes: WP_004303454.1, WP_032851839.1, WP_032852218.1, WP_004302614.1, WP_004305326.1, HMPREF1017_RS02360, HMPREF1017_RS10200, HMPREF1017_RS22735, HMPREF1017_RS23675, HMPREF1017_RS23665, HMPREF1017_RS15960, HMPREF1017_RS10300

Subsystem: Cyanoamino acid metabolism